EMBL GEMs Actinomyces polynesiensis MS2: Xylan Metabolism
Organism: Actinomyces polynesiensis MS2
4 reactions and 2 genes.
The model file names no subsystems; reactions are grouped by the subsystem or pathway that their identifiers have in BiGG, VMH, KEGG or MetaCyc, so a group may be only a fragment of its pathway.

1. Alpha-glucuronidase, de-branching xylan
   H2O + Xylan (4 backbone units, 1 glcur side chain) ⇌ D-Glucuronate + Xylotetraose  (cytosol)

2. Exo-xylosidase
   3 H2O + Xylotetraose ⇌ 4 D-Xylose  (cytosol)
   Genes: WP_043534789.1 or WP_052450447.1

3. Exo-xylosidase
   2 H2O + Xylotriose ⇌ 3 D-Xylose  (cytosol)
   Genes: WP_043534789.1 or WP_052450447.1

4. Exo-xylosidase
   H2O + Xylobiose ⇌ 2 D-Xylose  (cytosol)
   Genes: WP_043534789.1 or WP_052450447.1